A. niger genome-scale model (opencobra/cobratoolbox): Formation of unsaturated cytosolic fatty acids
Organism: an organism or community that the file does not name
9 reactions.

- Nonadecanoyl-[acp] + NADH + Oxygen <=> Nonadecenoyl-[acp] + 2 H2O + NAD(+) in the cytoplasm. C190-CoA 9-desaturase (EC 1.14.19.1), no gene assigned.
- Nonadecenoyl-[acp] + NADH + Oxygen <=> Nonadecadienoyl-[acp] + 2 H2O + NAD(+) in the cytoplasm. C190-CoA 12-desaturase (EC 1.14.19.3), no gene assigned.
- Octadecanoyl-[acp] + NADH + Oxygen <=> Octadecenoyl-[acp] + 2 H2O + NAD(+) in the cytoplasm. stearoyl-CoA 9-desaturase (EC 1.14.19.1), no gene assigned.
- Octadecenoyl-[acp] + NADH + Oxygen <=> Octadecadienoyl-[acp] + 2 H2O + NAD(+) in the cytoplasm. stearoyl-CoA 12-desaturase (EC 1.14.19.3), no gene assigned.
- Octadecadienoyl-[acp] + NADH + Oxygen <=> Octadecatrienoyl-[acp] + 2 H2O + NAD(+) in the cytoplasm. stearoyl-CoA 15-desaturase, no gene assigned.
- Heptadecanoyl-[acp] + NADH + Oxygen <=> Heptadecenoyl-[acp] + 2 H2O + NAD(+) in the cytoplasm. C170-CoA 9-desaturase, no gene assigned.
- Hexadecanoyl-[acp] + NADH + Oxygen <=> Hexadecenoyl-[acp] + 2 H2O + NAD(+) in the cytoplasm. C160-CoA 9-desaturase (EC 1.14.19.1), no gene assigned.
- Hexadecenoyl-[acp] + NADH + Oxygen <=> Hexadecadienoyl-[acp] + 2 H2O + NAD(+) in the cytoplasm. C160-CoA 12-desaturase (EC 1.14.19.3), no gene assigned.
- Tetradecanoyl-[acp] + NADH + Oxygen <=> Tetradecenoyl-[acp] + 2 H2O + NAD(+) in the cytoplasm. C160-CoA 9-desaturase (EC 1.14.19.1), no gene assigned.